aerobicrespiration--electrondonorII in an organism or community that the file does not name
Subsystem of PlantCoreMetabolism v2.0.0 (cropsinsilico/tissue-specific-FBA-models), a genome-scale metabolic model of an organism or community that the file does not name. It holds 8 reactions.

- 5 H+ [mitochondrion] + UBIQUINONE [mitochondrion innermembrane interacting with cristal space] + NADH [mitochondrion] -> NAD [mitochondrion] + 4 H+ [mitochondrial intermembrane space] + UBIQUINOL [mitochondrion innermembrane interacting with cristal space]. NADH-DEHYDROG-A-RXN:NADH dehydrogenase (ubiquinone) (EC 1.6.5.3), no gene assigned.
- UBIQUINONE [mitochondrion innermembrane interacting with inter membrane space] + NADH [mitochondrion] + 5 H+ [mitochondrion] -> 4 H+ [cytoplasm] + NAD [mitochondrion] + UBIQUINOL [mitochondrion innermembrane interacting with inter membrane space]. NADH-DEHYDROG-A-RXN:NADH dehydrogenase (ubiquinone) (EC 1.6.5.3), no gene assigned.
- Succinate [mitochondrion] + UBIQUINONE [mitochondrion innermembrane interacting with cristal space] -> UBIQUINOL [mitochondrion innermembrane interacting with cristal space] + Fumarate [mitochondrion]. SUCCINATE-DEHYDROGENASE-UBIQUINONE-RXN:Succinate dehydrogenase (ubiquinone) (EC 1.3.5.1), no gene assigned.
- UBIQUINONE [mitochondrion innermembrane interacting with inter membrane space] + Succinate [mitochondrion] -> Fumarate [mitochondrion] + UBIQUINOL [mitochondrion innermembrane interacting with inter membrane space]. SUCCINATE-DEHYDROGENASE-UBIQUINONE-RXN:Succinate dehydrogenase (ubiquinone) (EC 1.3.5.1), no gene assigned.
- 4 Cytochromes C Reduced [mitochondrion innermembrane interacting with inter membrane space] + 8 H+ [mitochondrion] + OXYGEN-MOLECULE [mitochondrion] -> 2 H2O [mitochondrion] + 4 H+ [cytoplasm] + 4 Cytochromes C Oxidized [mitochondrion innermembrane interacting with inter membrane space]. CYTOCHROME-C-OXIDASE-RXN:Cytochrome-c oxidase (EC 1.9.3.1), no gene assigned.
- 2 H+ [mitochondrion] + UBIQUINOL [mitochondrion innermembrane interacting with inter membrane space] + 2 Cytochromes C Oxidized [mitochondrion innermembrane interacting with inter membrane space] -> 2 Cytochromes C Reduced [mitochondrion innermembrane interacting with inter membrane space] + UBIQUINONE [mitochondrion innermembrane interacting with inter membrane space] + 4 H+ [cytoplasm]. 1.10.2.2-RXN:Ubiquinol--cytochrome c reductase, no gene assigned.
- 8 H+ [mitochondrion] + 4 Cytochromes C Reduced [mitochondrion innermembrane interacting with cristal space] + OXYGEN-MOLECULE [mitochondrion] -> 2 H2O [mitochondrion] + 4 Cytochromes C Oxidized [mitochondrion innermembrane interacting with cristal space] + 4 H+ [mitochondrial intermembrane space]. CYTOCHROME-C-OXIDASE-RXN:Cytochrome-c oxidase (EC 1.9.3.1), no gene assigned.
- 2 H+ [mitochondrion] + 2 Cytochromes C Oxidized [mitochondrion innermembrane interacting with cristal space] + UBIQUINOL [mitochondrion innermembrane interacting with cristal space] -> 2 Cytochromes C Reduced [mitochondrion innermembrane interacting with cristal space] + UBIQUINONE [mitochondrion innermembrane interacting with cristal space] + 4 H+ [mitochondrial intermembrane space]. 1.10.2.2-RXN:Ubiquinol--cytochrome c reductase, no gene assigned.